The Consensus Genome-Scale Metabolic Model of Yeast (hongzhonglu/digital_cell_course), a genome-scale metabolic model of Saccharomyces cerevisiae S288C: subsystems with one or two reactions

Biotin metabolism
1. 8-amino-7-oxononanoate synthase (r_0094)
   H+ + L-alanine + pimeloyl-CoA -> 8-amino-7-oxononanoate + CO2 + CoA  (cytoplasm)
   Evidence: PMID 16269718
   Note: model.S(601,77) curated (PR #222)

Butanoate metabolism
1. acetaldehyde condensation (r_0095), EC 4.1.1.-, 4.1.1.1, 4.1.1.43, 4.1.1.74
   2 acetaldehyde -> (R)-acetoin  (cytoplasm)
   Genes: PDC6 or PDC1 or PDC5
   Evidence: PMID 12902239
2. Acetoacetate:CoA ligase (AMP-forming) (r_4396), EC 6.2.1.16
   ATP + CoA + acetoacetate -> acetoacetyl-CoA + AMP + diphosphate  (cytoplasm)
   Note: added after the Biolog update (PR #149); rhea:16117;acetoacetate_C Source

Fatty acid degradation
1. acetyl-CoA C-acetyltransferase (r_0104), EC 2.3.1.9
   2 acetyl-CoA <-> acetoacetyl-CoA + CoA  (mitochondrion)
   Genes: ERG10

Cellular response to anaerobic conditions
1. soluble fumarate reductase (r_0455), EC 1.3.1.6
   FADH2 + fumarate <-> FAD + H+ + succinate  (cytoplasm)
   Genes: FRD1
   Evidence: PMID 22672422
   Note: model.S(601,351) curated (PR #222)
2. fumarate reductase (FMN) (r_1000), EC 1.3.1.6
   FMNH2 + fumarate <-> FMN + H+ + succinate  (cytoplasm)
   Genes: FRD1
   Evidence: PMID 22672422, 12393208
   Note: MetaNetX ID curated (PR #220) | alternative MetaNetX ID MNXR99636 (PR #220) | model.S(601,767) curated (PR #222)

Glycosylphosphatidylinositol (gpi)-anchor biosynthesis
1. GPI-anchor assembly, step 9 (r_0523), EC 2.-.-.-
   6-O-{alpha-D-mannosyl-(1->2)-alpha-D-mannosyl-(1->6)-2-O-[(2-aminoethyl)phosphoryl]-alpha-D-mannosyl-(1->4)-alpha-D-glucosaminyl}-O-acyl-1-phosphatidyl-1D-myo-inositol + phosphatidylethanolamine backbone <-> 6-[6-(2-aminoethylphosphoryl)-alpha-mannosyl-(1->6)-2-(2-aminoethylphosphoryl)-alpha-mannosyl-(1->6)-alpha-2-(2-aminoethylphosphoryl)mannosyl-(1->4)-alpha-glucosaminyl]-O-acyl-1-phosphatidyl-1D-myo-inositol + diglyceride backbone  (endoplasmic reticulum)
   Genes: GPI11 or GPI13
   Evidence: PMID 10793139

C5-branched dibasic acid metabolism
1. spontaneous cis-aconitate(3-) to trans-aconitate (r_1008)
   cis-aconitate <-> trans-aconitate  (mitochondrion)
   Evidence: PMID 11329290
2. spontaneous cis-aconitate(3-) to trans-aconitate (r_1009)
   cis-aconitate <-> trans-aconitate  (cytoplasm)
   Evidence: PMID 11329290

Propanoate metabolism
1. methylglyoxal synthase (r_1936)
   dihydroxyacetone phosphate -> methylglyoxal + phosphate  (cytoplasm)

Superoxide metabolism
1. superoxide:superoxide oxidoreductase (r_4190), EC 1.15.1.1
   2 H+ + 2 superoxide -> hydrogen peroxide + oxygen  (mitochondrion)
   Genes: SOD2
   Note: added after new annotation (PR #142) | rxnDirection curated (PR #227)
2. superoxide:superoxide oxidoreductase (r_4270), EC 1.15.1.1
   2 H+ + 2 superoxide -> hydrogen peroxide + oxygen  (cytoplasm)
   Genes: SOD1
   Note: added after new annotation (PR #142) | rxnDirection curated (PR #227)

Transport [m, v]
1. Zinc transporter YKE4 (r_4195)
   Zn(2+) [mitochondrion] <-> Zn(2+) [vacuole]
   Genes: ZRC1 or COT1
   Note: added after new annotation (PR #142)

Taurine and hypotaurine metabolism
1. alkaline phosphatase (r_4351), EC 3.1.3.-
   H2O + cysteamine S-phosphate -> phosphate + cysteamine  (cytoplasm)
   Note: added after the Biolog update (PR #149); rhea:37251;cysteamine S-phosphate_P Source
2. Cysteamine:oxygen oxidoreductase (r_4353), EC 1.13.11.19
   oxygen + cysteamine -> H+ + hypotaurine  (cytoplasm)
   Note: added after the Biolog update (PR #149); rhea:14409;cysteamine S-phosphate_P Source